AGORA2 Staphylococcus aureus subsp aureus 21305: Galactose metabolism
Organism: Staphylococcus aureus subsp aureus 21305
9 reactions and 6 genes.

1. 6-phospho-beta-galactosidase (6PGALSZ), EC 3.2.1.85
   H2O + Lactose 6-phosphate ⇌ 6-Phospho-D-galactose + D-glucose  (cytosol)

2. 6-phospho-beta-galactosidase (6PGALSZ2i), EC 3.2.1.85
   H2O + Lactose 6-phosphate ⇌ 6-Phospho-D-galactose + beta D-glucose  (cytosol)
   Genes: SA21305_RS07540
   MetaNetX MNXR59466

3. galactose-6-phosphate isomerase (GAL6PI), EC 5.3.1.26
   6-Phospho-D-galactose ⇌ D-Tagatose 6-phosphate  (cytosol)
   MetaNetX MNXR55526

4. Galactitol-1-phosphate dehydrogenase (GLTPD), EC 1.1.1.251
   Galactitol 1-phosphate + NAD+ ⇌ H+ + NADH + D-Tagatose 6-phosphate  (cytosol)
   Genes: SA21305_RS06930
   MetaNetX MNXR2713

5. Galactokinase (GALK), EC 2.7.1.6
   ATP + D-Galactose → ADP + D-galactopyranose 1-phosphate + H+  (cytosol)
   MetaNetX MNXR32659

6. UDPglucose-Hexose-1-Phosphate Uridylyltransferase (UGLT), EC 2.7.7.12
   D-galactopyranose 1-phosphate + UDPglucose ⇌ D-Glucose 1-phosphate + UDP-D-galactose(2-)  (cytosol)
   KEGG R00955; MetaNetX MNXR105090

7. UTP-Glucose-1-Phosphate Uridylyltransferase (GALU), EC 2.7.7.9
   D-Glucose 1-phosphate + H+ + UTP ⇌ Diphosphate + UDPglucose  (cytosol)
   Genes: SA21305_RS04560
   MetaNetX MNXR69105

8. UDPglucose 4-Epimerase (UDPG4E), EC 5.1.3.2
   UDPglucose ⇌ UDP-D-galactose(2-)  (cytosol)
   Genes: SA21305_RS10970 or SA21305_RS07375
   KEGG R00291; MetaNetX MNXR105057

9. Tagatose-bisphosphate aldolase (TGBPA), EC 4.1.2.40
   D-Tagatose 1,6-biphosphate ⇌ Dihydroxyacetone phosphate + Glyceraldehyde 3-phosphate  (cytosol)
   Genes: SA21305_RS07555
   MetaNetX MNXR51075